Path2Models BMID000000141708: Fatty acid biosynthesis
Organism: Thermincola potens (strain JR)
44 reactions and 10 genes.
The model assigns no subsystems; reactions are grouped by the KEGG pathway of their KEGG reaction, so a group may be only a fragment of its pathway. Arrows are two-way because the pipeline did not curate directions.

reaction | equation | compartment | EC | gene rule | PMID
Hexadecanoyl-[acyl-carrier protein]:malonyl-CoA C-acyltransferase(decarboxylating, oxoacyl- and enoyl-reducing) | H(+) + NADH(2-) + trans-Hexadec-2-enoyl-[acp] <=> NAD(+) + palmitoyl-[acyl-carrier protein] | intracellular | 1.3.1.9, 2.3.1.86 | TherJR_2076 | -
R07762 | CO(2) + 3-Oxostearoyl-[acp] + holo-[acyl-carrier protein] <=> carboxyacetyl-[acyl-carrier protein] + palmitoyl-[acyl-carrier protein] | intracellular | 2.3.1.179, 2.3.1.199, 2.3.1.41 | TherJR_2071 | -
Hexadecanoyl-[acyl-carrier protein:malonyl-CoA C-acyltransferase(decarboxylating, oxoacyl- and enoyl-reducing and thioester-hydrolysing) | H(+) + trans-Hexadec-2-enoyl-[acp] + NADPH <=> NADP(+) + palmitoyl-[acyl-carrier protein] | intracellular | 1.3.1.10, 2.3.1.85 | TherJR_2076 | -
R07763 | H(+) + 3-Oxostearoyl-[acp] + NADPH <=> 3-Hydroxyoctadecanoyl-[acp] + NADP(+) | intracellular | 1.1.1.100 | TherJR_2074 | -
R07764 | H2O + (2E)-Octadecenoyl-[acp] <=> 3-Hydroxyoctadecanoyl-[acp] | intracellular | 4.2.1.134 | TherJR_2822 | -
(3R)-3-Hydroxypalmitoyl-[acyl-carrier-protein]:NADP+ oxidoreductase | H(+) + 3-oxopalmitoyl-[acyl-carrier protein] + NADPH <=> (3R)-3-Hydroxypalmitoyl-[acyl-carrier protein] + NADP(+) | intracellular | 1.1.1.100, 2.3.1.85, 2.3.1.86 | TherJR_2074 | -
(3R)-3-Hydroxypalmitoyl-[acyl-carrier-protein] hydro-lyase | H2O + trans-Hexadec-2-enoyl-[acp] <=> (3R)-3-Hydroxypalmitoyl-[acyl-carrier protein] | intracellular | 2.3.1.85, 2.3.1.86, 4.2.1.59, 4.2.1.61 | TherJR_2822 | -
(3R)-3-Hydroxytetradecanoyl-[acyl-carrier-protein]:NADP+ oxidoreductase | H(+) + 3-Oxotetradecanoyl-[acp] + NADPH <=> (3R)-3-Hydroxytetradecanoyl-[acyl-carrier protein] + NADP(+) | intracellular | 1.1.1.100, 2.3.1.85, 2.3.1.86 | TherJR_2074 | -
(3R)-3-Hydroxypalmitoyl-[acyl-carrier-protein] hydro-lyase | H2O + trans-Tetradec-2-enoyl-[acp] <=> (3R)-3-Hydroxytetradecanoyl-[acyl-carrier protein] | intracellular | 2.3.1.85, 2.3.1.86, 4.2.1.59, 4.2.1.61 | TherJR_2822 | -
(3R)-3-Hydroxydodecanoyl-[acyl-carrier-protein]:NADP+ oxidoreductase | H(+) + 3-Oxododecanoyl-[acp] + NADPH <=> (R)-3-Hydroxydodecanoyl-[acp] + NADP(+) | intracellular | 1.1.1.100, 2.3.1.85, 2.3.1.86 | TherJR_2074 | -
(3R)-3-Hydroxybutanoyl-[acyl-carrier-protein] hydro-lyase | H2O + trans-Dodec-2-enoyl-[acp] <=> (R)-3-Hydroxydodecanoyl-[acp] | intracellular | 2.3.1.85, 2.3.1.86, 4.2.1.58, 4.2.1.59, 4.2.1.60, 4.2.1.61 | TherJR_2822 | -
(3R)-3-Hydroxydecanoyl-[acyl-carrier-protein]:NADP+ oxidoreductase | H(+) + 3-Oxodecanoyl-[acp] + NADPH <=> (3R)-3-Hydroxydecanoyl-[acyl-carrier protein] + NADP(+) | intracellular | 1.1.1.100, 2.3.1.85, 2.3.1.86 | TherJR_2074 | -
(3R)-3-Hydroxybutanoyl-[acyl-carrier-protein] hydro-lyase | H2O + trans-Dec-2-enoyl-[acp] <=> (3R)-3-Hydroxydecanoyl-[acyl-carrier protein] | intracellular | 2.3.1.85, 2.3.1.86, 4.2.1.58, 4.2.1.59, 4.2.1.60, 4.2.1.61 | TherJR_2822 | -
(3R)-3-Hydroxyoctanoyl-[acyl-carrier-protein]:NADP+ oxidoreductase | H(+) + 3-Oxooctanoyl-[acp] + NADPH <=> (3R)-3-Hydroxyoctanoyl-[acyl-carrier protein] + NADP(+) | intracellular | 1.1.1.100, 2.3.1.85, 2.3.1.86 | TherJR_2074 | -
(3R)-3-Hydroxybutanoyl-[acyl-carrier-protein] hydro-lyase | H2O + trans-Oct-2-enoyl-[acp] <=> (3R)-3-Hydroxyoctanoyl-[acyl-carrier protein] | intracellular | 2.3.1.85, 2.3.1.86, 4.2.1.58, 4.2.1.59, 4.2.1.61 | TherJR_2822 | -
(3R)-3-Hydroxyhexanoyl-[acyl-carrier-protein]:NADP+ oxidoreductase | H(+) + 3-Oxohexanoyl-[acp] + NADPH <=> (R)-3-Hydroxyhexanoyl-[acp] + NADP(+) | intracellular | 1.1.1.100, 2.3.1.85, 2.3.1.86 | TherJR_2074 | -
(3R)-3-Hydroxybutanoyl-[acyl-carrier-protein] hydro-lyase | H2O + trans-Hex-2-enoyl-[acp] <=> (R)-3-Hydroxyhexanoyl-[acp] | intracellular | 2.3.1.85, 2.3.1.86, 4.2.1.58, 4.2.1.59 | TherJR_2822 | -
(3R)-3-Hydroxybutanoyl-[acyl-carrier protein]:NADP+ oxidoreductase | H(+) + acetoacetyl-[acyl-carrier protein] + NADPH <=> NADP(+) + (3R)-3-Hydroxybutanoyl-[acyl-carrier protein] | intracellular | 1.1.1.100, 2.3.1.85, 2.3.1.86 | TherJR_2074 | -
(3R)-3-Hydroxybutanoyl-[acyl-carrier-protein] hydro-lyase | H2O + But-2-enoyl-[acyl-carrier protein] <=> (3R)-3-Hydroxybutanoyl-[acyl-carrier protein] | intracellular | 4.2.1.58, 4.2.1.59 | TherJR_2822 | -
Tetradecanoyl-[acyl-carrier protein]:malonyl-CoA C-acyltransferase(decarboxylating, oxoacyl- and enoyl-reducing and thioester-hydrolysing) | H(+) + trans-Tetradec-2-enoyl-[acp] + NADPH <=> NADP(+) + myristoyl-[acyl-carrier protein] | intracellular | 1.3.1.10, 2.3.1.85 | TherJR_2076 | -
Tetradecanoyl-[acyl-carrier protein]:malonyl-CoA C-acyltransferase(decarboxylating, oxoacyl- and enoyl-reducing) | H(+) + NADH(2-) + trans-Tetradec-2-enoyl-[acp] <=> myristoyl-[acyl-carrier protein] + NAD(+) | intracellular | 1.3.1.9, 2.3.1.86 | TherJR_2076 | -
Tetradecanoyl-[acyl-carrier protein]:malonyl-[acyl-carrier-protein] C-acyltransferase (decarboxylating) | CO(2) + 3-oxopalmitoyl-[acyl-carrier protein] + holo-[acyl-carrier protein] <=> carboxyacetyl-[acyl-carrier protein] + myristoyl-[acyl-carrier protein] | intracellular | 2.3.1.179, 2.3.1.180, 2.3.1.41, 2.3.1.85, 2.3.1.86 | TherJR_2071 | -
Acyl-[acyl-carrier-protein]:malonyl-[acyl-carrier-protein] C-acyltransferase (decarboxylating) | acetyl-[acyl-carrier protein] + carboxyacetyl-[acyl-carrier protein] <=> acetoacetyl-[acyl-carrier protein] + CO(2) + holo-[acyl-carrier protein] | intracellular | 2.3.1.179, 2.3.1.180, 2.3.1.41, 2.3.1.85, 2.3.1.86 | TherJR_2077 or TherJR_2071 | -
acetyl-CoA:[acyl-carrier-protein] S-acetyltransferase | CoA + acetyl-[acyl-carrier protein] <=> acetyl-CoA(4-) + holo-[acyl-carrier protein] | intracellular | 2.3.1.179, 2.3.1.180, 2.3.1.38, 2.3.1.41, 2.3.1.85, 2.3.1.86 | TherJR_2077 | -
dodecanoyl-[acyl-carrier-protein]:malonyl-[acyl-carrier-protein] C-acyltransferase (decarboxylating) | CO(2) + 3-Oxotetradecanoyl-[acp] + holo-[acyl-carrier protein] <=> carboxyacetyl-[acyl-carrier protein] + a dodecanoyl-[acp] | intracellular | 2.3.1.179, 2.3.1.180, 2.3.1.41, 2.3.1.85, 2.3.1.86 | TherJR_2071 | -
Dodecanoyl-[acyl-carrier protein]:malonyl-CoA C-acyltransferase(decarboxylating, oxoacyl- and enoyl-reducing) | H(+) + NADH(2-) + trans-Dodec-2-enoyl-[acp] <=> a dodecanoyl-[acp] + NAD(+) | intracellular | 1.3.1.9, 2.3.1.86 | TherJR_2076 | -
Dodecanoyl-[acyl-carrier protein]: malonyl-CoA C-acyltransferase(decarboxylating, oxoacyl- and enoyl-reducing and thioester-hydrolysing) | H(+) + trans-Dodec-2-enoyl-[acp] + NADPH <=> NADP(+) + a dodecanoyl-[acp] | intracellular | 1.3.1.10, 2.3.1.85 | TherJR_2076 | -
Dodecanoyl-[acyl-carrier-protein] hydrolase | H2O + a dodecanoyl-[acp] <=> H(+) + laurate + holo-[acyl-carrier protein] | intracellular | 3.1.2.14, 3.1.2.21 | - | -
Decanoyl-[acyl-carrier protein]:malonyl-[acyl-carrier-protein] C-acyltransferase (decarboxylating) | CO(2) + 3-Oxododecanoyl-[acp] + holo-[acyl-carrier protein] <=> decanoyl-[acyl-carrier protein] + carboxyacetyl-[acyl-carrier protein] | intracellular | 2.3.1.179, 2.3.1.180, 2.3.1.41, 2.3.1.85, 2.3.1.86 | TherJR_2071 | -
Decanoyl-[acyl-carrier protein]:malonyl-CoA C-acyltransferase(decarboxylating, oxoacyl- and enoyl-reducing) | H(+) + NADH(2-) + trans-Dec-2-enoyl-[acp] <=> decanoyl-[acyl-carrier protein] + NAD(+) | intracellular | 1.3.1.9, 2.3.1.86 | TherJR_2076 | -
Decanoyl-[acyl-carrier protein]:malonyl-CoA C-acyltransferase(decarboxylating, oxoacyl- and enoyl-reducing and thioester-hydrolysing) | H(+) + trans-Dec-2-enoyl-[acp] + NADPH <=> decanoyl-[acyl-carrier protein] + NADP(+) | intracellular | 1.3.1.10, 2.3.1.85 | TherJR_2076 | -
Octanoyl-[acyl-carrier protein]:malonyl-CoA C-acyltransferase(decarboxylating, oxoacyl- and enoyl-reducing and thioester-hydrolysing) | H(+) + trans-Oct-2-enoyl-[acp] + NADPH <=> NADP(+) + octanoyl-[acyl-carrier protein] | intracellular | 1.3.1.10, 2.3.1.85 | TherJR_2076 | -
Hexanoyl-[acyl-carrier protein]:oxoacyl- and enoyl-reducing and thioester-hydrolysing) | H(+) + trans-Hex-2-enoyl-[acp] + NADPH <=> Hexanoyl-[acp] + NADP(+) | intracellular | 1.3.1.10, 2.3.1.85 | TherJR_2076 | -
Hexanoyl-[acyl-carrier protein]:malonyl-CoA C-acyltransferase(decarboxylating, oxoacyl- and enoyl-reducing) | H(+) + NADH(2-) + trans-Hex-2-enoyl-[acp] <=> Hexanoyl-[acp] + NAD(+) | intracellular | 1.3.1.9, 2.3.1.86 | TherJR_2076 | -
hexanoyl-[acyl-carrier protein]:malonyl-[acyl-carrier-protein] C-acyltransferase (decarboxylating) | CO(2) + 3-Oxooctanoyl-[acp] + holo-[acyl-carrier protein] <=> carboxyacetyl-[acyl-carrier protein] + Hexanoyl-[acp] | intracellular | 2.3.1.179, 2.3.1.180, 2.3.1.41, 2.3.1.85, 2.3.1.86 | TherJR_2071 | -
Octanoyl-[acyl-carrier protein]:malonyl-[acyl-carrier-protein] C-acyltransferase (decarboxylating) | CO(2) + 3-Oxodecanoyl-[acp] + holo-[acyl-carrier protein] <=> carboxyacetyl-[acyl-carrier protein] + octanoyl-[acyl-carrier protein] | intracellular | 2.3.1.179, 2.3.1.180, 2.3.1.41, 2.3.1.85, 2.3.1.86 | TherJR_2071 | -
butyryl-[acyl-carrier protein]:malonyl-[acyl-carrier-protein] C-acyltransferase (decarboxylating) | CO(2) + 3-Oxohexanoyl-[acp] + holo-[acyl-carrier protein] <=> carboxyacetyl-[acyl-carrier protein] + Butyryl-[acp] | intracellular | 2.3.1.179, 2.3.1.180, 2.3.1.41, 2.3.1.85, 2.3.1.86 | TherJR_2071 | -
Butyryl-[acyl-carrier protein]:malonyl-CoA C-acyltransferase(decarboxylating, oxoacyl- and enoyl-reducing) | H(+) + NADH(2-) + But-2-enoyl-[acyl-carrier protein] <=> Butyryl-[acp] + NAD(+) | intracellular | 1.3.1.9, 2.3.1.86 | TherJR_2076 | -
Butyryl-[acyl-carrier protein]:malonyl-CoA C-acyltransferase(decarboxylating, oxoacyl- and enoyl-reducing and thioester-hydrolysing) | H(+) + But-2-enoyl-[acyl-carrier protein] + NADPH <=> Butyryl-[acp] + NADP(+) | intracellular | 1.3.1.10 | TherJR_2076 | -
Octanoyl-[acyl-carrier protein]:malonyl-CoA C-acyltransferase(decarboxylating, oxoacyl- and enoyl-reducing) | H(+) + NADH(2-) + trans-Oct-2-enoyl-[acp] <=> NAD(+) + octanoyl-[acyl-carrier protein] | intracellular | 1.3.1.9, 2.3.1.86 | TherJR_2076 | -
R07765 | H(+) + NADH(2-) + (2E)-Octadecenoyl-[acp] <=> Octadecanoyl-[acyl-carrier protein] + NAD(+) | intracellular | 1.3.1.93 | TherJR_2076 | -
Malonyl-CoA:[acyl-carrier-protein] S-malonyltransferase | CoA + carboxyacetyl-[acyl-carrier protein] <=> malonyl-CoA(5-) + holo-[acyl-carrier protein] | intracellular | 2.3.1.0, 2.3.1.39, 2.3.1.85, 2.3.1.86 | TherJR_2075 | -
Acetyl-CoA:carbon-dioxide ligase (ADP-forming) | H(+) + malonyl-CoA(5-) + ADP + phosphate <=> acetyl-CoA(4-) + ATP + bicarbonate | intracellular | 6.4.1.2 | TherJR_1719 or TherJR_2327 or TherJR_2328 | -
Palmitate:CoA ligase (AMP-forming) | diphosphate(3-) + AMP + palmitoyl-CoA <=> palmitate + CoA + ATP | intracellular | 6.2.1.12, 6.2.1.3 | TherJR_2695 | -